D-Glutamine and D-glutamate metabolism in Borrelia burgdorferi (strain N40)
Subsystem of Path2Models BMID000000142392, a genome-scale metabolic model of Borrelia burgdorferi (strain N40). It holds 3 reactions and 3 genes.
The model assigns no subsystems; reactions are grouped by the KEGG pathway of their KEGG reaction, so a group may be only a fragment of its pathway. Arrows are two-way because the pipeline did not curate directions.

1. UDP-N-acetylmuramoyl-L-alanine:D-glutamate ligase(ADP-forming), EC 6.3.2.9
   H(+) + ADP + phosphate + UDP-N-acetylmuramoyl-L-alanyl-D-glutamate(4-) <=> UDP-N-acetylmuramoyl-L-alaninate(3-) + ATP + D-glutamate  (intracellular)
   Genes: BbuN40_0585

2. glutamate racemase, EC 5.1.1.3
   L-glutamate <=> D-glutamate  (intracellular)
   Genes: BbuN40_0100

3. UDP-N-acetylmuramate:L-alanine ligase (ADP-forming), EC 6.3.2.8
   H(+) + UDP-N-acetylmuramoyl-L-alaninate(3-) + ADP + phosphate <=> ATP + L-alanine zwitterion + UDP-N-acetyl-alpha-D-muramate  (intracellular)
   Genes: BbuN40_0817